Path2Models BMID000000142243: Retinol metabolism
Organism: Desulfitobacterium dichloroeliminans (strain LMG P-21439 / DCA1)
2 reactions and 2 genes.
The model assigns no subsystems; reactions are grouped by the KEGG pathway of their KEGG reaction, so a group may be only a fragment of its pathway. Arrows are two-way because the pipeline did not curate directions.

1. retinol:NAD+ oxidoreductase, EC 1.1.1.1, 1.1.1.105
   H(+) + NADH(2-) + retinal <-> all-trans-retinol + NAD(+)  (intracellular)
   Genes: Desdi_1621 or Desdi_2924

2. retinol: NADP+ oxidoreductase, EC 1.1.1.-, 1.1.1.105, 1.1.1.300
   H(+) + retinal + NADPH <-> all-trans-retinol + NADP(+)  (intracellular)
   Genes: Desdi_1621 or Desdi_2924

Genes: Desdi_1621, Desdi_2924